Pyruvate metabolism in Rhizobium leguminosarum bv trifolii WSM2304
Subsystem of EMBL GEMs Rhizobium leguminosarum bv trifolii WSM2304, a genome-scale metabolic model of Rhizobium leguminosarum bv trifolii WSM2304. It holds 10 reactions and 14 genes.
The model file names no subsystems; reactions are grouped by the subsystem or pathway that their identifiers have in BiGG, VMH, KEGG or MetaCyc, so a group may be only a fragment of its pathway.

- Acetate + ATP <=> Acetyl phosphate + ADP in the cytosol. Acetate kinase (EC 2.7.2.15), encoded by WP_012558821.1.
- Acetate + ATP + CoA => Acetyl-CoA + AMP + Diphosphate in the cytosol. Acetyl-CoA synthetase (EC 6.2.1.1), encoded by WP_003589550.1 or WP_012556641.1 or WP_012559107.1.
- Acetol + H+ + NADPH => (S)-Propane-1,2-diol + NADP+ in the cytosol. Aldose reductase (acetol), no gene assigned.
- Reduced glutathione + D-Lactaldehyde + NAD+ <=> H+ + (R)-S-Lactoylglutathione + NADH in the cytosol. D-Lactaldehyde NAD+ oxidoreductase (glutathione-formylating), encoded by WP_012555726.1 or WP_012555895.1.
- D-Lactate + NAD+ <=> H+ + NADH + Pyruvate in the cytosol. D-lactate dehydrogenase (EC 1.1.1.28), no gene assigned.
- CoA + H+ + Pyruvate + Flavodoxin (oxidized) - obsolete => Acetyl-CoA + CO2 + Flavodoxin (reduced) - obsolete in the cytosol. Pyruvate flavodoxin oxidoreductase (EC 1.2.7.-, 1.2.7.1), encoded by WP_012557132.1 and WP_012558175.1.
- L-Lactate + 2 Ferricytochrome c => Pyruvate + 2 Ferrocytochrome c C42H53FeN8O6S2 in the cytosol. L LACD, encoded by WP_012556414.1.
- H+ + Oxaloacetate => CO2 + Pyruvate in the cytosol. Oxaloacetate decarboxylase (EC 4.1.1.3), encoded by WP_012558987.1.
- Acetaldehyde + H+ + NADH => Ethanol + NAD+ in the cytosol. Alcohol dehydrogenase  reverse rxn  acetaldehyde   ethanol (EC 1.1.1.71), encoded by WP_012556997.1 or WP_012558396.1.
- Ethanol + NAD+ <=> Acetaldehyde + H+ + NADH in the cytosol. Alcohol dehydrogenase (ethanol) (EC 1.1.1.71), encoded by WP_012555864.1 or WP_012555895.1 or WP_012556997.1 or WP_012558396.1 or WP_012559769.1.

Genes: WP_012558821.1, WP_003589550.1, WP_012556641.1, WP_012559107.1, WP_012556997.1, WP_012558396.1, WP_012555864.1, WP_012555895.1, WP_012559769.1, WP_012555726.1, WP_012556414.1, WP_012558987.1, WP_012557132.1, WP_012558175.1